A KEGG organism pathway
Organism: Agaricus bisporus var. bisporus H97 (Eukaryotes > Fungi > Basidiomycetes > Agaricomycetes)
Derived from the reference map by orthology, which does not show that the pathway is active here.

[Reactions]
Benzoate => 4-Hydroxybenzoate. Benzoate + [Reduced NADPH---hemoprotein reductase] + Oxygen <=> 4-Hydroxybenzoate + [Oxidized NADPH---hemoprotein reductase] + H2O (R01295, EC 1.14.14.92). Catalysed by benzoate 4-monooxygenase: AGABI2DRAFT_194181 (AGABI2DRAFT194181), AGABI2DRAFT_194303 (AGABI2DRAFT194303).
2-Carboxy-2,5-dihydro-5-oxofuran-2-acetate => 2-Oxo-2,3-dihydrofuran-5-acetate. 2-Carboxy-2,5-dihydro-5-oxofuran-2-acetate <=> 2-Oxo-2,3-dihydrofuran-5-acetate + CO2 (R03470, EC 4.1.1.44). Catalysed by 4-carboxymuconolactone decarboxylase: AGABI2DRAFT_194533 (AGABI2DRAFT194533).
epsilon-Caprolactone => 6-Hydroxyhexanoic acid. epsilon-Caprolactone + H2O <=> 6-Hydroxyhexanoic acid (R03751, EC 3.1.1.17). Catalysed by gluconolactonase: AGABI2DRAFT_188135 (AGABI2DRAFT188135), AGABI2DRAFT_194493 (AGABI2DRAFT194493), AGABI2DRAFT_195324 (AGABI2DRAFT195324).
1-Hydroxymethylnaphthalene => 1-Naphthaldehyde. 1-Hydroxymethylnaphthalene + NAD+ <=> 1-Naphthaldehyde + NADH + H+ (R06917, EC 1.1.1.1). Catalysed by S-(hydroxymethyl)glutathione dehydrogenase / alcohol dehydrogenase: AGABI2DRAFT_191754 (AGABI2DRAFT191754); alcohol dehydrogenase, propanol-preferring: AGABI2DRAFT_190960 (AGABI2DRAFT190960), AGABI2DRAFT_194191 (AGABI2DRAFT194191).
(2-Naphthyl)methanol => 2-Naphthaldehyde. (2-Naphthyl)methanol + NAD+ <=> 2-Naphthaldehyde + NADH + H+ (R06927, EC 1.1.1.1). Catalysed by S-(hydroxymethyl)glutathione dehydrogenase / alcohol dehydrogenase: AGABI2DRAFT_191754; alcohol dehydrogenase, propanol-preferring: AGABI2DRAFT_190960, AGABI2DRAFT_194191.

This pathway is Degradation of aromatic compounds - Agaricus bisporus var. bisporus H97.
KEGG pathway abv01220
Class: Pathway map
